Path2Models BMID000000142792: Glycine, serine and threonine metabolism
Organism: Chlamydia trachomatis L1/224
10 reactions and 15 genes.
The model assigns no subsystems; reactions are grouped by the KEGG pathway of their KEGG reaction, so a group may be only a fragment of its pathway. Arrows are two-way because the pipeline did not curate directions.

- 3-phospho-D-glycerate <-> 2-phospho-D-glycerate in the intracellular. 2-Phospho-D-glycerate 2,3-phosphomutase (EC 5.4.2.1, 5.4.2.4), encoded by L1224_00763 or MetaCyc_GJU4_763_MONOMER.
- ATP + L-aspartate(1-) <-> 4-phosphonato-L-aspartic acid(2-) + ADP in the intracellular. ATP:L-aspartate 4-phosphotransferase (EC 2.7.2.4), encoded by L1224_00376 or MetaCyc_GJU4_383_MONOMER or MetaCyc_GJU4_713_MONOMER.
- H(+) + 4-phosphonato-L-aspartic acid(2-) + NADPH <-> L-aspartate 4-semialdehyde + NADP(+) + phosphate in the intracellular. L-Aspartate-4-semialdehyde:NADP+ oxidoreductase (phosphorylating) (EC 1.2.1.11), encoded by L1224_00377 or MetaCyc_GJU4_384_MONOMER.
- H(+) + L-aspartate 4-semialdehyde + NADPH <-> L-homoserine zwitterion + NADP(+) in the intracellular. L-homoserine:NADP+ oxidoreductase (EC 1.1.1.3), encoded by MetaCyc_GJU4_383_MONOMER.
- H(+) + NADH(2-) + lipoylprotein <-> dihydrolipoylprotein + NAD(+) in the intracellular. dihydrolipoylprotein:NAD+ oxidoreductase (EC 1.8.1.4), encoded by L1224_00585.
- NH4(+) + dihydrolipoylprotein + (6R)-5,10-methylenetetrahydrofolate <-> (6S)-5,6,7,8-tetrahydrofolate + S(8)-aminomethyldihydrolipoylprotein in the intracellular. S-aminomethyldihydrolipoylprotein:(6S)-tetrahydrofolate aminomethyltransferase (ammonia-forming) (EC 2.1.2.10), encoded by L1224_00451.
- (6R)-5,10-methylenetetrahydrofolate + H2O + glycine <-> L-serine + (6S)-5,6,7,8-tetrahydrofolate in the intracellular. 5,10-Methylenetetrahydrofolate:glycine hydroxymethyltransferase (EC 2.1.2.1), encoded by L1224_00451 or MetaCyc_GJU4_458_MONOMER.
- H(+) + CMP + 3-sn-phosphatidyl-L-serine <-> a CDP-diacylglycerol + L-serine in the intracellular. CDP-diacylglycerol:L-serine 3-phosphatidyltransferase (EC 2.7.8.8), encoded by L1224_00880 or MetaCyc_GJU4_879_MONOMER.
- H2O + D-glyceraldehyde 3-phosphate + L-tryptophan zwitterion <-> L-serine + (1S,2R)-1-C-(indol-3-yl)glycerol 3-phosphate(2-) in the intracellular. L-serine hydro-lyase [adding 1-C-(indol-3-yl)glycerol 3-phosphate; L-tryptophan and glyceraldehyde-3-phosphate-forming] (EC 4.2.1.20), encoded by L1224_00170 or L1224_00171 or MetaCyc_GJU4_176_MONOMER.
- L-serine + glyoxylate <-> glycine + 3-hydroxypyruvate in the intracellular. L-Serine:glyoxylate aminotransferase (EC 2.6.1.45), encoded by L1224_00451.

Genes: L1224_00763, MetaCyc_GJU4_763_MONOMER, L1224_00376, MetaCyc_GJU4_383_MONOMER, MetaCyc_GJU4_713_MONOMER, L1224_00451, MetaCyc_GJU4_458_MONOMER, L1224_00377, MetaCyc_GJU4_384_MONOMER, L1224_00585, L1224_00880, MetaCyc_GJU4_879_MONOMER, L1224_00170, L1224_00171, MetaCyc_GJU4_176_MONOMER